beta-Lactam resistance - Streptococcus pneumoniae JJA (serotype 14)
KEGG pathway sjj01501
Organism: Streptococcus pneumoniae JJA (serotype 14) (Prokaryotes > Bacteria > Bacilli > Streptococcus)
Derived from the reference map by orthology, which does not show that the pathway is active here.
Class: Human Diseases > Drug resistance: antimicrobial

The beta-lactam antibiotics are the most widely used group of antibiotics, which exert their effect by interfering with the structural crosslinking of peptidoglycans in bacterial cell walls. Over the past decades, a rapid increase in the number of beta-lactam-resistant clinical isolates is observed. Bacterial resistance to beta-lactam antibiotics can be achieved by any of the following strategies: producing inactivating enzymes called beta-lactamases, altering the beta-lactam targets of penicillin-binding proteins (PBPs), reducing transport of beta-lactams into the periplasmic space via changes in porins, and using the mechanisms for exclusion of beta-lactams by way of efflux pumps. Resistance may result from intrinsic properties of organisms, through gene mutations, and through plasmid- and transposon-specified genes.

## Interactions and regulation (reference wiring, genes placed by orthology)
- SPJ_0010 [ampC] inhibits beta-Lactam antibiotics.
- beta-Lactam antibiotics inhibits SPJ_0355 [mrcA], SPJ_2119 [pbp1b], SPJ_2018 [pbp2A], SPJ_1568 [pbp2B] and SPJ_0329 [pbp2X].
- beta-Lactam antibiotics indirectly activates SPJ_0353 [oppA] group (SPJ_0353 [oppA], SPJ_1432 [oppA], SPJ_1800 [oppA], SPJ_1799 [oppB], SPJ_1798 [oppC], SPJ_1797 [oppD], SPJ_1796 [oppF]).

## Genes
- SPJ_0010: beta-lactamase class A [K01467; EC 3.5.2.6]
- SPJ_0353: oligopeptide binding protein [K15580]
- SPJ_1432: oligopeptide binding lipoprotein [K15580]
- SPJ_1800: AmiA protein [K15580]
- SPJ_1799: oligopeptide transport system permease protein AmiC [K15581]
- SPJ_1798: oligopeptide transport system permease protein AmiD [K15582]
- SPJ_1797: oligopeptide transport ATP-binding protein OppD [K15583]
- SPJ_1796: oligopeptide transport ATP-binding protein AmiF [K10823]
- SPJ_0355: penicillin-binding protein 1A [K05366; EC 2.4.99.28, 3.4.16.4]
- SPJ_2119: penicillin-binding protein 1B [K03693]
- SPJ_2018: penicillin-binding protein 2A [K12555; EC 2.4.99.28, 3.4.16.4]
- SPJ_1568: penicillin-binding protein 2B [K00687]
- SPJ_0329: penicillin binding protein 2x [K12556]
